A KEGG organism pathway
Organism: Streptococcus dysgalactiae subsp. equisimilis AC-2713 (Prokaryotes > Bacteria > Bacilli > Streptococcus)
Genes are placed on KEGG's reference pathway by orthology. The organism may not use every step.

## Reactions
- D-Glucose 1-phosphate => dTDP-glucose. dTTP + D-Glucose 1-phosphate <=> Diphosphate + dTDP-glucose (R02328, EC 2.7.7.24). Catalysed by glucose-1-phosphate thymidylyltransferase: rmlA (SDSE_1252).
- dTDP-glucose => dTDP-4-oxo-6-deoxy-D-glucose. dTDP-glucose <=> dTDP-4-oxo-6-deoxy-D-glucose + H2O (R06513, EC 4.2.1.46). Catalysed by dTDP-glucose 4,6-dehydratase: rmlB (SDSE_1250).

## Compounds on the reference map, across all species
D-Glucose 1-phosphate; dTDP-glucose; dTDP-4-amino-4,6-dideoxy-D-glucose; Acarbose; dTDP-4-oxo-6-deoxy-D-glucose; Validamycin A; 2-epi-5-epi-Valiolone; 2-epi-5-epi-Valiolone 7-phosphate; 5-epi-Valiolone 7-phosphate; 5-epi-Valiolone; 2-Keto-5-epi-valiolone; Valienone; Valienone 7-phosphate; Salbostatin; Cetoniacytone A; Validoxylamine A; alpha-D-Sedoheptulopyranose 7-phosphate; Acarbose 7IV-phosphate; 5-epi-Valiolol 7-phosphate; 1-epi-Valienol 7-phosphate; 1,7-Diphospho-1-epi-valienol; NDP-1-epi-valienol 7-phosphate; dTDP-acarviose-7-phosphate; 1-epi-Valienol 1-phosphate; NDP-1-epi-valienol; Salbostatin 6'-phosphate; Validamine 7-phosphate; Validone 7-phosphate; Validoxylamine A 7'-phosphate; 2-Amino-5-epi-valiolone; 2-Aminovalienone; Cetoniacytone B; Validamycin B; Valienol 1-phosphate; GDP-valienol; Valienol 7-phosphate

The pathway described above: Acarbose and validamycin biosynthesis - Streptococcus dysgalactiae subsp. equisimilis AC-2713
KEGG pathway sdc00525
Class: Metabolism > Biosynthesis of other secondary metabolites

## Related pathways
- Pentose phosphate pathway; Amino sugar and nucleotide sugar metabolism
